One subsystem of AGORA2 Streptococcus sanguinis SK36, a genome-scale metabolic model of Streptococcus sanguinis SK36, version 2.01: 4 reactions and 4 genes.

- H2O + Stachyose <=> D-Galactose + Raffinose in the cytosol. a-galactosidase (stachyose) (EC 3.2.1.22), encoded by g.1182.peg.1542 or g.1182.peg.2042.
- H2O + Raffinose => D-Galactose + Sucrose in the cytosol. Raffinose galactohydrolase (EC 3.2.1.22), encoded by g.1182.peg.2042 or g.1182.peg.1542.
- H2O + Raffinose => D-Fructose + Melibiose in the cytosol. raffinose hydrolyzing enzyme (EC 3.2.1.26), encoded by g.1182.peg.1905 or g.1182.peg.1196.
- H2O + Melibiose => D-Galactose + D-glucose in the cytosol. a-galactosidase (melibiose) (EC 3.2.1.22), encoded by g.1182.peg.2042 or g.1182.peg.1542.

Genes: g.1182.peg.2042, g.1182.peg.1542, g.1182.peg.1905, g.1182.peg.1196

Subsystem: Plant polysaccharide degradation